One subsystem of KBase model GCF_000018865.1, a genome-scale metabolic model of Chloroflexus aurantiacus J-10-fl: 6 reactions and 5 genes.
The model file names no subsystems; reactions are grouped by the subsystem or pathway that their identifiers have in BiGG, VMH, KEGG or MetaCyc, so a group may be only a fragment of its pathway.

1. rxn02885, EC 5.3.2.M1, 5.3.3.-
   2-Hydroxyhepta-2,4-dienedioate => 2-Oxohept-3-enedioate  (cytosol)
   Genes: Caur_0917

2. rxn01203, EC 4.1.2.-
   2,4-Dihydroxyhept-2-enedioate => Pyruvate + 4-Oxobutanoate  (cytosol)
   Genes: Caur_1569

3. 5-carboxymethyl-2-hydroxymuconic-semialdehyde:NAD+ oxidoreductase, EC 1.1.1.312, 1.2.1.45, 1.2.1.60
   H2O + NAD + 5-Carboxymethyl-2-hydroxymuconic semialdehyde => NADH + 2 H+ + 5-Carboxymethyl-2-hydroxymuconate  (cytosol)
   Genes: Caur_1356

4. 3-Hydroxyphenylacetate,NADH:oxygen oxidoreductase (3-hydroxylating), EC 1.14.13.3, 1.14.14.9
   NADH + O2 + H+ + 3-Hydroxyphenylacetate => H2O + NAD + Homoprotocatechuate  (cytosol)
   Genes: Caur_1347

5. L-tyrosine carboxy-lyase (tyramine-forming), EC 4.1.1.25, 4.1.1.28
   H+ + L-Tyrosine => CO2 + Tyramine  (cytosol)
   Genes: Caur_2842

6. 4-hydroxyphenylacetate,NADH:oxygen oxidoreductase (3-hydroxylating), EC 1.14.13.3, 1.14.14.9
   NADH + O2 + H+ + 4-Hydroxyphenylacetate => H2O + NAD + Homoprotocatechuate  (cytosol)
   Genes: Caur_1347

Subsystem: Tyrosine metabolism